# Degradation of aromatic compounds - Conexivisphaera calida
KEGG pathway ccai01220
Organism: Conexivisphaera calida (Prokaryotes > Archaea > Nitrososphaerota > Conexivisphaera)
Genes are placed on KEGG's reference pathway by orthology. The organism may not use every step.
Class: Pathway map

[Reactions]
Phenol => 4-Hydroxybenzoate. 4-Hydroxybenzoate <=> Phenol + CO2 (R01238, EC 4.1.1.61). Catalysed by flavin prenyltransferase: NAS2_1426.
1-Hydroxymethylnaphthalene => 1-Naphthaldehyde. 1-Hydroxymethylnaphthalene + NAD+ <=> 1-Naphthaldehyde + NADH + H+ (R06917, EC 1.1.1.1). Catalysed by alcohol dehydrogenase, propanol-preferring: NAS2_1253.
(2-Naphthyl)methanol => 2-Naphthaldehyde. (2-Naphthyl)methanol + NAD+ <=> 2-Naphthaldehyde + NADH + H+ (R06927, EC 1.1.1.1). Catalysed by alcohol dehydrogenase, propanol-preferring: NAS2_1253.
